One subsystem of Model Exported from COBRA Toolbox (emilpaulitz/PCM), a genome-scale metabolic model of Arabidopsis thaliana: 10 reactions and 28 genes.

1. Acetate:CoA ligase (AMP-forming), EC 6.2.1.1
   Adenosine 5-triphosphate + CoA + Acetate => Diphosphate, Pyrophosphate + Adenosine 5-monophosphate + [FA0705] CoA 2:0 [Acetyl coenzyme A]  (chloroplast)
   Genes: lcl_NC_050100.1_prot_NP_001354298.1_4217

2. acetyl-CoA:oxaloacetate C-acetyltransferase (thioester-hydrolysing), EC 2.3.3.1, 2.3.3.3, 2.3.3.5, 2.3.3.16
   H2O, water + [FA0705] CoA 2:0 [Acetyl coenzyme A] + Oxaloacetate => CoA + H+, proton + Citrate  (chloroplast)
   Genes: lcl_NC_050099.1_prot_NP_001132846.1_5459 or lcl_NC_050099.1_prot_XP_008676641.1_5460 or lcl_NC_050099.1_prot_XP_008676643.1_5461 or lcl_NC_050099.1_prot_XP_035822579.1_5458 or lcl_NC_050100.1_prot_NP_001149070.2_3487 or lcl_NC_050100.1_prot_XP_008643471.1_3488

3. L-glutamate:ferredoxin oxidoreductase (transaminating), EC 1.4.7.1
   alpha-Ketoglutarate, 2-Oxoglutarate + Glutamine + 2 H+, proton + 2 Reduced ferredoxin => 2 Glutamate + 2 Oxidized ferredoxin  (chloroplast)
   Genes: lcl_NC_050098.1_prot_XP_020406100.1_4930 or lcl_NC_050102.1_prot_NP_001105693.2_4418 or lcl_NC_050103.1_prot_XP_020398052.1_3556 or lcl_NC_050103.1_prot_XP_035817758.1_3555 or lcl_NC_050103.1_prot_XP_035817759.1_3557

4. citrate hydro-lyase (cis-aconitate-forming), EC 4.2.1.3
   Citrate <=> H2O, water + cis-Aconitate  (chloroplast)
   Genes: LOC100304277 or lcl_NC_050096.1_prot_NP_001348326.1_383 or lcl_NC_050099.1_prot_NP_001304293.1_905 or lcl_NC_050099.1_prot_XP_020406904.1_904 or lcl_NC_050104.1_prot_NP_001348335.1_4018

5. isocitrate hydro-lyase (cis-aconitate-forming), EC 4.2.1.3
   Isocitrate <=> H2O, water + cis-Aconitate  (chloroplast)
   Genes: LOC100304277 or lcl_NC_050096.1_prot_NP_001348326.1_383 or lcl_NC_050099.1_prot_NP_001304293.1_905 or lcl_NC_050099.1_prot_XP_020406904.1_904 or lcl_NC_050104.1_prot_NP_001348335.1_4018

6. 10-formyltetrahydrofolate amidohydrolase, EC 3.5.1.10
   H2O, water + 10-Formyltetrahydrofolate => Formate + H+, proton + 5,6,7,8-Tetrahydrofolate  (chloroplast)
   Genes: GRMZM2G019437_T03.CDS or GRMZM2G155626_T01.CDS or GRMZM2G019437_T01.CDS or GRMZM2G019437_T02.CDS or GRMZM2G168281_T01.CDS
   Note: Evidence and GPR from Uniprot or BRENDA

7. formate:NAD+ oxidoreductase, EC 1.17.1.9
   NAD+ + Formate <=> NADH + CO2, carbon dioxide  (chloroplast)
   Genes: lcl_NC_050096.1_prot_XP_020402466.1_7063 or lcl_NC_050099.1_prot_XP_008679965.1_5751 or lcl_NC_050100.1_prot_XP_035814774.1_1720 or lcl_NC_050103.1_prot_XP_035817882.1_3271 or lcl_NC_050104.1_prot_XP_008659535.3_1340

8. D-glycerate:NAD+ 2-oxidoreductase, EC 1.1.1.26, 1.1.1.29, 1.1.1.81
   NADH + Hydroxypyruvate => NAD+ + Glycerate  (chloroplast)
   Note: Imported from aragem model, gpr from Uniprot

9. hydrogen-peroxide:hydrogen-peroxide oxidoreductase, EC 1.11.1.21, 1.11.1.6
   2 Hydrogen peroxide => 2 H2O, water + O2, oxygen  (chloroplast)
   Note: Imported from aragem model, gpr from Uniprot

10. D-glycerate:NADP+ 2-oxidoreductase, EC 1.1.1.79, 1.1.1.81
   NADPH + Hydroxypyruvate => NADP+ + Glycerate  (chloroplast)
   Genes: GLYR2
   Note: Imported from aragem model, gpr from Uniprot

Genes: lcl_NC_050098.1_prot_XP_020406100.1_4930, lcl_NC_050102.1_prot_NP_001105693.2_4418, lcl_NC_050103.1_prot_XP_020398052.1_3556, lcl_NC_050103.1_prot_XP_035817758.1_3555, lcl_NC_050103.1_prot_XP_035817759.1_3557, lcl_NC_050100.1_prot_NP_001354298.1_4217, lcl_NC_050099.1_prot_NP_001132846.1_5459, lcl_NC_050099.1_prot_XP_008676641.1_5460, lcl_NC_050099.1_prot_XP_008676643.1_5461, lcl_NC_050099.1_prot_XP_035822579.1_5458, lcl_NC_050100.1_prot_NP_001149070.2_3487, lcl_NC_050100.1_prot_XP_008643471.1_3488, lcl_NC_050096.1_prot_XP_020402466.1_7063, lcl_NC_050099.1_prot_XP_008679965.1_5751, lcl_NC_050100.1_prot_XP_035814774.1_1720, lcl_NC_050103.1_prot_XP_035817882.1_3271, lcl_NC_050104.1_prot_XP_008659535.3_1340, LOC100304277, lcl_NC_050096.1_prot_NP_001348326.1_383, lcl_NC_050099.1_prot_NP_001304293.1_905, lcl_NC_050099.1_prot_XP_020406904.1_904, lcl_NC_050104.1_prot_NP_001348335.1_4018, GLYR2, GRMZM2G019437_T03.CDS, GRMZM2G155626_T01.CDS, GRMZM2G019437_T01.CDS, GRMZM2G019437_T02.CDS, GRMZM2G168281_T01.CDS

Subsystem: Glyoxylate and dicarboxylate metabolism